AGORA2 Salmonella enterica subsp enterica serovar Enteritidis str 78 1757: Glyoxylate and dicarboxylate metabolism
Organism: Salmonella enterica subsp enterica serovar Enteritidis str 78 1757
11 reactions and 22 genes.

reaction | equation | compartment | EC | gene rule | PMID
formamidase | Formamide + H2O → Formate + Ammonium | cytosol | 3.5.1.49 | - | -
Formate Dehydrogenase | Formate + NAD+ → CO2 + NADH | cytosol | 1.2.1.2 | SEEE1757_RS35725 or (SEEE1757_RS0123450 or SEEE1757_RS0123455) or SEEE1757_RS35720 or (SEEE1757_RS25090 or SEEE1757_RS25085) or SEEE1757_RS25100 or SEEE1757_RS25095 or SEEE1757_RS25080 | -
Glyoxylate synthase, reversible | CoA + H+ + L-malate ⇌ Acetyl-CoA + glyoxylate + H2O | cytosol | 2.3.3.9 | 926036.3.999_44.peg | -
glyoxalate carboligase | 2 glyoxylate + H+ → 2-Hydroxy-3-oxopropanoate + CO2 | cytosol | 4.1.1.47 | SEEE1757_RS44905 | -
hydroxypyruvate isomerase | 3-hydroxypyruvate ⇌ 2-Hydroxy-3-oxopropanoate | cytosol | 5.3.1.22 | SEEE1757_RS28975 or SEEE1757_RS44910 | -
tartronate semialdehyde reductase irreversible | 2-Hydroxy-3-oxopropanoate + H+ + NADH → D-glycerate + NAD+ | cytosol | - | SEEE1757_RS31230 or SEEE1757_RS44915 | -
tartronate semialdehyde reductase, NADP | 2-Hydroxy-3-oxopropanoate + H+ + NADPH ⇌ D-glycerate + NADP+ | cytosol | 1.1.1.60 | SEEE1757_RS31230 or SEEE1757_RS44915 | -
Glyoxylate Oxidase | glyoxylate + H2O + NAD+ → 2 H+ + NADH + oxalate(2-) | cytosol | - | SEEE1757_RS30070 | -
lacaldehyde reductase (S-propane-1,2-diol forming) | H+ + (S)-lactaldehyde + NADH ⇌ (S)-propane-1,2-diol + NAD+ | cytosol | 1.1.1.77 | SEEE1757_RS29290 | -
Phosphoglycolate Phosphatase | 2-phosphonatoglycolate(3-) + H2O → glycolate + phosphate | cytosol | 3.1.3.18 | SEEE1757_RS41650 | -
L(+)-tartrate dehydratase | L-tartrate → H2O + Oxaloacetate | cytosol | 4.2.1.32 | SEEE1757_RS31740 or (SEEE1757_RS25330 or SEEE1757_RS46450 or SEEE1757_RS31745) | -